One subsystem of GCA_000011065.1 (dienerlab/2026_strain_course), a genome-scale metabolic model of an organism or community that the file does not name: 10 reactions and 7 genes.

1. alpha-D-Glucose 1-phosphate 1,6-phosphomutase, EC 5.4.2.2
   Glucose-1-phosphate ⇌ D-glucose-6-phosphate  (cytosol)
   Genes: AE015928_1_1586

2. D-Ribose 1,5-phosphomutase, EC 5.4.2.2
   Ribose 1-phosphate ⇌ ribose-5-phosphate  (cytosol)
   Genes: AE015928_1_1586

3. dTTP:alpha-D-glucose-1-phosphate thymidylyltransferase, EC 2.7.7.24
   Glucose-1-phosphate + TTP ⇌ PPi + dTDPglucose  (cytosol)
   Genes: AE015928_1_2070 or AE015928_1_471

4. dTDPglucose 4,6-hydro-lyase, EC 4.2.1.46
   dTDPglucose → H2O + dTDP-4-oxo-6-deoxy-D-glucose  (cytosol)
   Genes: AE015928_1_2069 or AE015928_1_474

5. dTDP-4-dehydro-6-deoxy-D-glucose 3,5-epimerase, EC 5.1.3.13
   dTDP-4-oxo-6-deoxy-D-glucose ⇌ dTDP-4-oxo-L-rhamnose  (cytosol)
   Genes: AE015928_1_1374

6. dTDP-6-deoxy-L-mannose:NADP+ 4-oxidoreductase, EC 1.1.1.133
   NADP + dTDP-rhamnose ⇌ H+ + NADPH + dTDP-4-oxo-L-rhamnose  (cytosol)
   Genes: AE015928_1_1775

7. alpha-D-Hexose 1-phosphate 1,6-phosphomutase, EC 5.4.2.2
   alpha-D-Hexose 1-phosphate ⇌ alpha-D-Hexose 6-phosphate  (cytosol)
   Genes: AE015928_1_1586

8. dTDP-6-deoxy-L-mannose:NADP+ 4-oxidoreductase, EC 1.1.1.133
   NADP + GDP-L-rhamnose ⇌ H+ + NADPH + GDP-4-oxo-L-rhamnose  (cytosol)
   Genes: AE015928_1_1775

9. alpha-D-glucose 1,6-phosphomutase, EC 5.4.2.2
   Glucose-1-phosphate ⇌ beta-D-Glucose 6-phosphate  (cytosol)
   Genes: AE015928_1_1586

10. D-Ribose 1,5-phosphomutase, EC 5.4.2.2
   Ribose 1-phosphate ⇌ alpha-D-Ribose 5-phosphate  (cytosol)
   Genes: AE015928_1_1586

Genes: AE015928_1_1586, AE015928_1_2070, AE015928_1_471, AE015928_1_2069, AE015928_1_474, AE015928_1_1374, AE015928_1_1775

Subsystem: dTDP-L-rhamnose biosynthesis